One subsystem of reduced_model_ZeLa_P6_Bio144 (LewisLabUCSD/iCHO3K), a genome-scale metabolic model of an organism or community that the file does not name: 109 reactions and 555 genes.

1. thiosulfate cyanide transsulfurase
   H+ + thiosulfate + hydrogen cyanide ⇌ sulfurous acid + thiocyanate  (mitochondrion)
   Genes: Tst

2. Cyanide sulfurtransferase, mitochondrial, EC 2.8.1.1
   thiosulfate + hydrogen cyanide ⇌ H+ + sulfite + thiocyanate  (mitochondrion)
   Genes: Tst

3. Pyruvate dehydrogenase (lipoamide), EC 1.2.4.1
   pyruvate + H+ + lipoamide c8h15nos2 → co2 + s-acetyldihydrolipoamide  (mitochondrion)
   Genes: Pdhx and (Pdha1 or LOC100772790) and Pdhb

4. Pyruvate dehydrogenase (dihydrolipoamide acetyltransferase), EC 2.3.1.12, 2.3.1.168
   CoA + s-acetyldihydrolipoamide → acetyl-coa + dihydrolipoamide c8h17nos2  (mitochondrion)
   Genes: Dlat

5. Oxoglutarate dehydrogenase (dihydrolipoamide S-succinyltransferase), EC 2.3.1.61
   succinyl-coa + dihydrolipoamide c8h17nos2 ⇌ CoA + s-succinyldihydrolipoamide  (mitochondrion)
   Genes: Dlst

6. 2-oxoglutarate dehydrogenase E1 component, EC 1.2.4.2
   lipoamide c8h15nos2 + 3-carboxy-1-hydroxypropyl-thpp ⇌ thiamine diphosphate + s-succinyldihydrolipoamide  (mitochondrion)
   Genes: Ogdh or Ogdhl or Dhtkd1

7. 2-oxoglutarate dehydrogenase E1 component, EC 1.2.4.2
   H+ + 2-oxoglutarate + thiamine diphosphate → co2 + 3-carboxy-1-hydroxypropyl-thpp  (mitochondrion)
   Genes: Ogdh or Ogdhl or Dhtkd1

8. isocitrate dehydrogenase (NAD)
   NAD+ + isocitrate ⇌ H+ + NADH + oxalatosuccinate(3-)  (mitochondrion)
   Genes: Idh3a and Idh3b and Idh3g

9. oxalosuccinate carboxy-lyase (mitochondrial), EC 1.1.1.42
   H+ + oxalatosuccinate(3-) ⇌ 2-oxoglutarate + co2  (mitochondrion)
   Genes: Idh2 or LOC100764431

10. 2-oxoglutarate:[dihydrolipoyllysine-residue succinyltransferase]-lipoyllysine 2-oxidoreductase (decarboxylating, acceptor-succinylating) EC:1.2.4.2
   H+ + 2-oxoglutarate + lipoamide c8h15nos2 → co2 + s-succinyldihydrolipoamide  (mitochondrion)
   Genes: Ogdh

11. Isocitrate:NADP+ oxidoreductase (decarboxylating) Citrate cycle (TCA cycle) EC:1.1.1.42
   NADP+ + isocitrate ⇌ H+ + NADPH + oxalatosuccinate(3-)  (mitochondrion)
   Genes: Idh1 or Idh2

12. Citrate oxaloacetate-lyase ((pro-3S)-CH2COO- -->acetate) Citrate cycle (TCA cycle) EC:4.1.3.6
   citrate → oxaloacetate + acetate  (mitochondrion)
   Genes: Clybl

13. Glyceraldehyde oxidoreductase (NADP), mitochondrial, EC 1.1.1.2, 1.1.1.21, 1.1.1.372
   NADP+ + glycerol → H+ + NADPH + d-glyceraldehyde  (mitochondrion)
   Genes: Akr1a1 or Akr1b1

14. Alcohol dehydrogenase (glycerol), mitochondria, EC 1.2.1.3
   h2o + NAD+ + d-glyceraldehyde → 2 H+ + NADH + d-glycerate  (mitochondrion)
   Genes: LOC100757658 or Aldh2 or Aldh1b1 or Aldh9a1 or Aldh7a1

15. ATP:(R)-glycerate 3-phosphotransferase Glycine, serine and threonine metabolism EC:2.7.1.31
   atp c10h12n5o13p3 + d-glycerate → H+ + adp c10h12n5o10p2 + 3-phospho-d-glycerate  (mitochondrion)
   Genes: Glyctk

16. Aconitate decarboxylase
   co2 + itaconate c5h4o4 ⇌ H+ + cis-aconitate  (mitochondrion)
   Genes: Acod1

17. 2-Amino-4-hydroxy-6-(erythro-1,2,3-trihydroxypropyl) dihydropteridine triphosphate 7,8-8,9-dihydrolase
   4 H+ + h2o + 2-amino-4-hydroxy-6-(erythro-1,2,3-trihydroxypropyl)dihydropteridine triphosphate ⇌ 2,5-diamino-6-(5-triphosphoryl-3,4-trihydroxy-2-oxopentyl)- amino-4-oxopyrimidine  (cytosol)

18. GTP 7,8-8,9-dihydrolase
   4 H+ + 2,5-diaminopyrimidine nucleoside triphosphate ⇌ 2,5-diamino-6-(5-triphosphoryl-3,4-trihydroxy-2-oxopentyl)- amino-4-oxopyrimidine  (cytosol)
   Genes: Ca5a or Ca5b or LOC100752607 or Ca6 or Ca9 or Ca4 or Ca14 or LOC100761433 or Ca8 or Ca7 or Ca13 or Ca1 or Ca12 or Ca3 or Ca2

19. alcohol dehydrogenase (methanol), EC 1.1.1.244
   NAD+ + methanol ⇌ H+ + NADH + formaldehyde  (cytosol)
   Genes: LOC100767633 or LOC100756617 or LOC100760081 or LOC100767061 or Adh7 or Adh5 or Adhfe1 or LOC100773005

20. S-(hydroxymethyl)glutathione synthase
   reduced glutathione + formaldehyde ⇌ s-(hydroxymethyl)glutathione(1-)  (cytosol)

21. S-(hydroxymethyl)glutathione dehydrogenase
   NAD+ + s-(hydroxymethyl)glutathione(1-) ⇌ H+ + NADH + s-formylglutathione  (cytosol)
   Genes: Adh5

22. ATPase, nucleus
   atp c10h12n5o13p3 + h2o → H+ + adp c10h12n5o10p2 + phosphate  (nucleus)
   Genes: LOC100756717

23. ATPase
   h2o + atp c10h12n5o13p3 → H+ + adp c10h12n5o10p2 + phosphate  (peroxisome)
   Genes: Atad1

24. catalase A, peroxisomal, EC 1.11.1.21, 1.11.1.6
   2 hydrogen peroxide → 2 h2o + o2  (peroxisome)
   Genes: Cat

25. DNA (cytosine-5-)-methyltransferase, EC 2.1.1.37
   s-adenosyl-l-methionine + dna cytosine ⇌ s-adenosyl-l-homocysteine + dna 5-methylcytosine + H+  (nucleus)
   Genes: LOC100760192 or LOC100751727

26. flavin reductase (NADPH), EC 1.5.1.30, 1.5.1.45
   H+ + NADPH + FAD → NADP+ + FADH2  (cytosol)
   Genes: Blvrb or Blvra

27. NADH:ferricytochrome-b5 oxidoreductase
   NADH + 2 ferricytochrome b5 → H+ + NAD+ + 2 ferrocytochrome b5  (endoplasmic reticulum)
   Genes: LOC100773531 or LOC100752211 or LOC100765093

28. NADPH:ferricytochrome-b5 oxidoreductase
   NADPH + 2 ferricytochrome b5 → H+ + NADP+ + 2 ferrocytochrome b5  (endoplasmic reticulum)
   Genes: LOC100760537

29. Ferredoxin:NADP+ Oxidoreductase
   H+ + NADP+ + 2 reduced ⇌ NADPH + 2 oxidized  (mitochondrion)
   Genes: Fdxr

30. Lidocaine amidohydrolase, EC 3.1.1.1
   h2o + lidocaine ⇌ H+ + n,n-diethylglycine + 2,6-dimethylaniline  (extracellular space)
   Genes: Ces3 or LOC100759544 or LOC100759838 or LOC100761399 or Ces1 or Ces5a or LOC100763140 or LOC100763617 or LOC100764100 or LOC100764594 or Ces4a or LOC100765081 or LOC100765464 or LOC100765571 or LOC100765753 or LOC100766045 or LOC100766249 or LOC100766339 or LOC100766630 or LOC100769145 or LOC100769250 or LOC100769432 or LOC100769715 or LOC100769732 or LOC100770009 or LOC100770025 or LOC100770294 or LOC100770313 or Amdhd1

31. Propanoate:CoA Synthase
   atp c10h12n5o13p3 + 2 H+ + propionate (n-c3:0) → diphosphate + propinol adenylate  (cytosol)
   Genes: Acss3 or Acss2 or Acss1

32. Propinol adenylate:CoA ligase (AMP-forming)
   CoA + propinol adenylate ⇌ amp c10h12n5o7p + 2 H+ + propanoyl-coa  (cytosol)
   Genes: Acss2 or Aacs

33. Propanoate:CoA Synthase, mitochondrial
   2 H+ + atp c10h12n5o13p3 + propionate (n-c3:0) → diphosphate + propinol adenylate  (mitochondrion)
   Genes: Acss3 or Acss2 or Acss1

34. Propinol adenylate:CoA ligase (AMP-forming)
   CoA + propinol adenylate ⇌ 2 H+ + propanoyl-coa + amp c10h12n5o7p  (mitochondrion)
   Genes: Acss2 or Aacs

35. Propanoyl Coenzyme A: (Acceptor) 2, 3-Oxidoreductase
   ubiquinone-10 + propanoyl-coa → ubiquinol-10 + acryloyl-coa(4-)  (mitochondrion)
   Genes: Acadm

36. inorganic triphosphatase, EC 3.6.1.25
   h2o + inorganic triphosphate → H+ + diphosphate + phosphate  (cytosol)

37. inorganic diphosphatase, endoplasmic reticulum, EC 3.6.1.1
   h2o + diphosphate → H+ + 2 phosphate  (endoplasmic reticulum)
   Genes: G6pc2 or G6pc3 or G6pc1

38. inorganic diphosphatase, nuclear, EC 3.6.1.1
   h2o + diphosphate → H+ + 2 phosphate  (nucleus)
   Genes: Lhpp

39. Peroxidase (multiple substrates), EC 1.11.1.21, 1.11.1.6, 1.11.1.7
   hydrogen peroxide + methanol → 2 h2o + formaldehyde  (cytosol)
   Genes: Prdx6 or Epx

40. R group phosphotase 1
   atp c10h12n5o13p3 + CoA + rtotal c → amp c10h12n5o7p + diphosphate + rtotalcoa c  (cytosol)

41. R group phosphotase 3
   atp c10h12n5o13p3 + CoA + r total 3 position → amp c10h12n5o7p + diphosphate + rtotal3coa c  (cytosol)

42. Acetate:CoA ligase (AMP-forming) Pyruvate metabolism EC:6.2.1.1
   atp c10h12n5o13p3 + H+ + acetate → diphosphate + acetyl adenylate  (cytosol)
   Genes: Acss2 or Acss1

43. Acetyl adenylate:CoA ligase (AMP-forming) Pyruvate metabolism EC:6.2.1.1
   CoA + acetyl adenylate → amp c10h12n5o7p + H+ + acetyl-coa  (cytosol)
   Genes: Acss2 or Acss1

44. Succinyl Coenzyme A:Glycine C-Succinyl-Transferase (Decarboxylating)
   glycine + succinyl-coa ⇌ CoA + 2-amino-3-oxoadipate  (mitochondrion)
   Genes: Alas1 or Alas2

45. Succinyl Coenzyme A:Glycine C-Succinyl-Transferase (Decarboxylating)
   H+ + 2-amino-3-oxoadipate ⇌ co2 + 5-amino-4-oxopentanoate  (mitochondrion)
   Genes: Alas1 or Alas2

46. citrate hydro-lyase Citrate cycle (TCA cycle) / Glyoxylate and dicarboxylate metabolism EC:4.2.1.4
   citrate ⇌ h2o + cis-aconitate(3-); (1z)-prop-1-ene-1,2,3-tricarboxylat  (mitochondrion)
   Genes: Aco2 or Aco1

47. isocitrate hydro-lyase Citrate cycle (TCA cycle) / Glyoxylate and dicarboxylate metabolism EC:4.2.1.3
   isocitrate ⇌ h2o + cis-aconitate(3-); (1z)-prop-1-ene-1,2,3-tricarboxylat  (mitochondrion)
   Genes: Aco2 or Aco1

48. Lactose 6-phosphate galactohydrolase
   h2o + lactose-6p ⇌ phosphate + lactose c12h22o11  (extracellular space)
   Genes: Glb1

49. Alcohol dehydrogenase (glycerol)
   h2o + NAD+ + d-glyceraldehyde → 2 H+ + NADH + d-glycerate  (cytosol)
   Genes: LOC100757658 or Aldh2 or Aldh1b1 or Aldh9a1 or Aldh7a1

50. Phosphofructokinase (s7p)
   atp c10h12n5o13p3 + sedoheptulose 7-phosphate → H+ + adp c10h12n5o10p2 + sedoheptulose 1,7-bisphosphate(4-)  (cytosol)
   Genes: Pfkp or Pfkl or Pfkm

51. Sedoheptulose 1,7-bisphosphate:D-glyceraldehyde-3-phosphate-lyase
   sedoheptulose 1,7-bisphosphate(4-) ⇌ dihydroxyacetone phosphate + d-erythrose 4-phosphate  (cytosol)
   Genes: Aldoa or Aldob or Aldoc

52. Phosphofructokinase (s7p:UTP)
   Uridine 5'-triphosphate + sedoheptulose 7-phosphate → H+ + udp c9h11n2o12p2 + sedoheptulose 1,7-bisphosphate(4-)  (cytosol)
   Genes: Pfkp or Pfkl or Pfkm

53. Isocitrate:NADP+ oxidoreductase (decarboxylating) Citrate cycle (TCA cycle) EC:1.1.1.42
   isocitrate + NADP+ ⇌ H+ + NADPH + oxalatosuccinate(3-)  (peroxisome)
   Genes: Idh1 or Idh2

54. oxalosuccinate carboxy-lyase (peroxisomal), EC 1.1.1.42
   H+ + oxalatosuccinate(3-) ⇌ 2-oxoglutarate + co2  (peroxisome)
   Genes: Idh1 or LOC100761102

55. Aldehyde:NADP+ oxidoreductase Phenylalanine metabolism EC:1.2.1.5, EC 1.2.1.19
   h2o + NADP+ + phenylacetaldehyde ⇌ 2 H+ + NADPH + phenylacetic acid  (mitochondrion)
   Genes: Aldh1b1 or Aldh2 or Aldh4a1 or Aldh5a1 or Aldh6a1 or LOC100755596 or LOC100757371 or Aldh1a3

56. Aldehyde dehydrogenase (phenylacetaldehyde, NAD), EC 1.2.1.39, 1.2.1.5
   h2o + NAD+ + phenylacetaldehyde ⇌ 2 H+ + NADH + phenylacetic acid  (mitochondrion)
   Genes: Aldh1a3 or LOC100755596 or LOC100761706 or LOC100768654 or LOC100757658 or LOC100757371 or LOC100768367 or Aldh7a1 or Aldh9a1 or Aldh3b2 or Aldh1a2 or LOC100756470 or Aldh8a1

57. Galactosylglycerol galactohydrolase, EC 3.2.1.22
   h2o + galactosylglycerol ⇌ d-galactose + glycerol  (extracellular space)
   Genes: Gla

58. D-Galactosyl-N-acetyl-D-galactosaminyl-(N-acetylneuraminyl)-D- galactosyl-D-glucosylceramide galactohydrolase EC:3.2.1.23
   h2o + gm1-pool ⇌ d-galactose + gm2-pool  (extracellular space)
   Genes: Glb1

59. (5-Glutamyl)-peptide:amino-acid 5-glutamyltransferase, EC 2.3.2.2
   H+ + l-glutamate(1-) + 3-Cyano-L-alanine ⇌ h2o + gamma-glutamyl-beta-cyanoalanine  (extracellular space)
   Genes: Ggt1 or Ggt5 or Ggt6 or Ggt7

60. (5-Glutamyl)-peptide:amino-acid 5-glutamyltransferase, EC 2.3.2.2
   H+ + l-glutamate(1-) + 3-Cyano-L-alanine ⇌ co2 + h2o + gamma-glutamyl-3-aminopropiononitrile  (extracellular space)
   Genes: Ggt1 or Ggt5 or Ggt6 or Ggt7

61. 3-Ketolactose galactohydrolase, EC 3.2.1.23
   h2o + 3-ketolactose ⇌ d-glucose + 3-keto-beta-d-galactose  (extracellular space)
   Genes: Glb1

62. 3,4-Dihydroxymandelaldehyde:NAD+ oxidoreductase Tyrosine metabolism EC:1.2.1.5
   h2o + NAD+ + 3,4-dihydroxymandelaldehyde ⇌ 2 H+ + NADH + 3,4-dihydroxymandelate  (mitochondrion)
   Genes: Aldh2 or LOC100757371 or Aldh1b1 or LOC100755596 or Aldh1a3

63. 3,4-Dihydroxymandelaldehyde:NADP+ oxidoreductase Tyrosine metabolism EC:1.2.1.5
   h2o + NADP+ + 3,4-dihydroxymandelaldehyde ⇌ 2 H+ + NADPH + 3,4-dihydroxymandelate  (mitochondrion)
   Genes: LOC100755596 or LOC100757371 or Aldh3b2 or Aldh1a3

64. 3-Methoxy-4-hydroxyphenylacetaldehyde:NAD+ oxidoreductase, EC 1.2.1.5
   h2o + NAD+ + 3-methoxy-4-hydroxyphenylacetaldehyde ⇌ 2 H+ + NADH + homovanillate  (mitochondrion)
   Genes: LOC100755596 or LOC100757371 or Aldh3b2 or Aldh1a3

65. 3-Methoxy-4-hydroxyphenylacetaldehyde:NADP+ oxidoreductase Tyrosine metabolism EC:1.2.1.5
   h2o + NADP+ + 3-methoxy-4-hydroxyphenylacetaldehyde ⇌ 2 H+ + NADPH + homovanillate  (mitochondrion)
   Genes: Aldh2 or LOC100757371 or Aldh1b1 or LOC100755596 or Aldh1a3

66. 3-Methoxy-4-hydroxyphenylglycolaldehyde:NAD+ oxidoreductase Tyrosine metabolism EC:1.2.1.5
   h2o + NAD+ + 3-methoxy-4-hydroxyphenylglycolaldehyde ⇌ 2 H+ + NADH + 3-methoxy-4-hydroxymandelate  (mitochondrion)
   Genes: Aldh2 or LOC100757371 or Aldh1b1 or LOC100755596 or Aldh1a3

67. 3-Methoxy-4-hydroxyphenylglycolaldehyde:NADP+ oxidoreductase Tyrosine metabolism EC:1.2.1.5
   h2o + NADP+ + 3-methoxy-4-hydroxyphenylglycolaldehyde ⇌ 2 H+ + NADPH + 3-methoxy-4-hydroxymandelate  (mitochondrion)
   Genes: Aldh2 or LOC100757371 or Aldh1b1 or LOC100755596 or Aldh1a3

68. Uroporphyrinogen decarboxylase (uroporphyrinogen I)
   4 H+ + uroporphyrinogen i(8-) → 4 co2 + coproporphyrinogen i  (extracellular space)
   Genes: Urod

69. Formamidopyrimidine nucleoside triphosphate 7,8-8,9-dihydrolase, EC 3.5.4.16
   h2o + formamidopyrimidine nucleoside triphosphate ⇌ 5 H+ + formate + 2,5-diaminopyrimidine nucleoside triphosphate  (cytosol)
   Genes: Gch1

70. 3-Hydroxy-2-Methylpropanoyl Coenzyme A Hydrolase
   h2o + 3-hydroxyisobutyryl coenzyme a → CoA + H+ + 3-hydroxy-2-methylpropanoate  (mitochondrion)
   Genes: Hibch

71. L-Proline: (Acceptor) Oxidoreductase
   l-proline + ubiquinol-10 ⇌ 5 H+ + 1-pyrroline-5-carboxylate + ubiquinone-10  (mitochondrion)
   Genes: Prodh

72. RE0383
   NADP+ + l-gulonate ⇌ H+ + NADPH + d-glucuronate  (cytosol)
   Genes: Akr1a1 or Akr1b1

73. RE0702
   H+ + hydrogen peroxide + thiocyanate ⇌ h2o + hypothiocyanite  (cytosol)
   Genes: Lpo

74. RE0702
   H+ + hydrogen peroxide + thiocyanate ⇌ h2o + hypothiocyanite  (extracellular space)
   Genes: Lpo or Epx

75. RE2513, EC 1.11.2.2
   H+ + hydrogen peroxide + chloride ⇌ h2o + hypochlorous acid  (cytosol)
   Genes: Tpo or Prdx6

76. RE2541
   h2o + gama-cehc-glucuronide ⇌ H+ + d-glucuronate + gama-carboxyethyl-hydroxychroman  (lysosome)
   Genes: Gusb

77. RE3381
   h2o + alpha-cehc-glucuronide ⇌ H+ + d-glucuronate + alpha-Cehc  (lysosome)
   Genes: Gusb

78. NAD(P)H quinone dehydrogenase 1
   H+ + NADPH + ubiquinone-10 → NADP+ + ubiquinol-10  (cytosol)
   Genes: Txnrd1 or Nqo1

79. NAD(P)H quinone dehydrogenase 2
   H+ + NADH + ubiquinone-10 → NAD+ + ubiquinol-10  (cytosol)
   Genes: Txnrd1 or Nqo1

80. 2-Oxoadipate:lipoamde 2-oxidoreductase(decarboxylating and acceptor-succinylating), EC 1.2.4.2
   H+ + lipoamide c8h15nos2 + 2 oxoadipate c6h6o5 → co2 + s-glutaryldihydrolipoamide  (mitochondrion)
   Genes: Ogdh or Ogdhl or Dhtkd1

81. Glutaryl-CoA:dihydrolipoamide S-succinyltransferase Lysine degradation EC:2.3.1.61
   CoA + s-glutaryldihydrolipoamide → dihydrolipoamide c8h17nos2 + glutaryl coenzyme a  (mitochondrion)
   Genes: Dlst

82. (S)-Methylmalonate semialdehyde:NAD+ oxidoreductase, EC 1.2.1.3
   h2o + NAD+ + 2-methyl-3-oxopropanoate ⇌ 2 H+ + NADH + methylmalonate  (cytosol)
   Genes: LOC100757658 or Aldh2 or Aldh1b1 or Aldh9a1 or Aldh7a1

83. (S)-Methylmalonate semialdehyde:oxygen oxidoreductase, EC 1.2.3.1
   h2o + o2 + 2-methyl-3-oxopropanoate → H+ + hydrogen peroxide + methylmalonate  (cytosol)
   Genes: LOC100765484 or LOC113830655

84. Spontaneous reaction
   h2o + hydroxidodioxidosulfidosulfate(1-) → 2 H+ + sulfate + hydrosulfide  (cytosol)

85. [Pyruvate Dehydrogenase (Lipoamide)]-Phosphate Phosphohydrolase
   h2o + [pyruvate dehydrogenase (acetyl-transferring)] phosphate → phosphate + [pyruvate dehydrogenase (acetyl-transferring)]  (cytosol)
   Genes: Pdp1 or Pdp2

86. ATP:[Pyruvate Dehydrogenase (Lipoamide)] Phosphotransferase
   atp c10h12n5o13p3 + [pyruvate dehydrogenase (acetyl-transferring)] → H+ + adp c10h12n5o10p2 + [pyruvate dehydrogenase (acetyl-transferring)] phosphate  (cytosol)
   Genes: Pdk4 or Pdk2 or Pdk3 or Pdk1

87. Non-Specific Serine/Threonine Protein Kinase
   atp c10h12n5o13p3 + protein → adp c10h12n5o10p2 + phosphoprotein  (cytosol)
   Genes: Camkk1 or Prkar2b or Map3k14 or Map3k9 or Cdkl3 or Mark4 or Cdkl5 or Camk1g or Dyrk4 or Map4k3 or Clk1 or Prkch or Vrk2 or Map2k3 or Dapk2 or Trio or Mapk9 or Eif2ak2 or Cdk14 or Camk2b or Riok2 or Cdk17 or Wnk1 or Hipk2 or Pkn2 or Map2k4 or Slk or Prkcq or Cdk13 or LOC100756860 or Rock1 or Mast4 or Mapk6 or Tesk2 or Csnk2a2 or Map4k4 or LOC100773612 or Myo3b or Prkaca or Rps6ka6 or Speg or Mark2 or Stk10 or Map3k13 or Nuak1 or Mark3 or Map2k7 or Pak3 or Araf or Mok or Stk17b or Ulk2 or Map3k4 or Mast2 or Eif2ak1 or Nlk or Aurka or Mapkapk5 or Irak3 or Map3k20 or Trpm7 or Map3k1 or LOC100757928 or Srpk1 or Cdc7 or Mast3 or Mknk2 or Mapk1 or Cdkl1 or Vrk1 or Rps6ka5 or Sgk2 or Stk4 or Csnk2a1 or Pak5 or Riok3 or Pim2 or Cdk16 or Stk24 or Mapk3 or Sgk3 or Ripk2 or Ikbkb or Stk3 or Map4k1 or Dmpk or Vrk3 or Aurkc or Dyrk1b or Akt2 or Prkd2 or Mast1 or Cdk6 or Prkag2 or Limk1 or Tgfbr1 or Tesk1 or Mapk8 or Bmpr1a or Map3k8 or Prkar1a or LOC100771767 or LOC100754361 or Hipk3 or Camkk2 or Mak or Mapk14 or Stk38 or Cilk1 or Prpf4b or Ttk or Cert1 or Clk4 or Csnk1a1 or Prkar2a or Mapkapk3 or Acvr2b or Nek4 or Acvr1 or Stk16 or Pask or Stk25 or Prkd3 or Aak1 or Mark1 or Akt3 or Cdk18 or Nek2 or Rps6ka1 or Stk11 or Sgk1 or Trpm6 or Nek6 or Nek9 or Mastl or Acvr2a or Cit or Pkn1 or Cdk2 or Acvr1c or Riok1 or Gtf2f1 or Stk35 or Wnk4 or Prkcg or Map2k2 or Dyrk2 or Pkmyt1 or Eif2ak4 or Ripk3 or Prkcsh or Stk33 or Pak4 or Map3k10 or Pnck or Lats1 or Prkab2 or Raf1 or Prkaa1 or Cdk8 or Dstyk or Dclk1 or Csnk1g2 or Cdk7 or Irak2 or Camk1 or Rock2 or Ern2 or Stk26 or Taok3 or Srpk2 or Map3k7 or Amhr2 or Acvr1b or Nek3 or Rps6kc1 or Cdk9 or Prpf4 or Ripk1 or Nek1 or Map2k5 or LOC100758984 or Cdk15 or LOC100774629 or Cdkl2 or Acvrl1 or Map3k12 or Tssk4 or Pdpk1 or Mink1 or Csnk1d or Mapk4 or Hunk or Akt1 or Plk4 or Map3k6 or Prkacb or Ikbke or Dyrk3 or Map3k21 or Cdc42bpa or Plk2 or Mylk4 or Tlk2 or Cask or Taf1 or Camk2g or Pak1 or LOC100754226 or Chek1 or Taok2 or Lats2 or Csnk1g3 or Nek7 or Uhmk1 or Camk4 or Stk32b or Prkca or Lrrk1 or Tnik or Cdk19 or Cdk20 or Mapk13 or LOC100754771 or Smg1 or Dyrk1a or Braf or Pink1 or Pskh1 or LOC100757073 or LOC100757365 or Pkn3 or Taok1 or Sik3 or Nek8 or Rps6ka4 or Prkaa2 or Tssk3 or Mapkapk2 or Hipk1 or Stk36 or Tgfbr2 or Nuak2 or Prkci or Snrk or Prkcd or Cdk5 or Fastk or Wnk2 or Melk or Stk32c or Ilk or Wee1 or Mapk7 or Prkcb or Plk1 or Cdk12 or Dapk3 or Ulk4 or Map4k2 or Pbk or Mlkl or Stk32a or Bub1 or Map3k2 or Sik2 or Cdk1 or Dclk2 or Prkce or Cdc42bpg or Eif2ak3 or Mos or Map3k11 or Plk3 or Brsk2 or Atr or Rps6kb2 or Clk2 or Ulk1 or Rps6ka3 or Ern1 or Gak or Aurkb or Clk3 or Pak2 or Map3k15 or Mapk15 or Aatk or Limk2 or Camk1d or Ripk4 or LOC100770091 or Chek2 or Prkx or Irak1 or Prkd1 or Srpk3 or Cdk10 or Mapk11 or Bcr or Mapk12 or Prkar1b or Sbk1 or Stk31 or Pik3r4 or Wnk3 or Dapk1 or Nek5 or Map3k5 or Irak4 or Pim3 or Tlk1 or Stk39 or Cdc42bpb or Map3k3 or Bmpr2 or Stk19 or Csnk2b or Cdkl4 or Tssk2 or Stk38l or Tssk1b or Chuk or LOC100766643 or Wee2 or LOC100773089 or Cdk3

88. Phosphoprotein Phosphohydrolase
   h2o + phosphoprotein → phosphate + protein  (cytosol)
   Genes: LOC100761879 or Phlpp2 or Ctdp1 or Ppp2r3a or Ppp2r2c or LOC100760949 or Dusp12 or Phlpp1 or Ssh1 or Ppef1 or Ppm1f or Cdkn3 or Ppm1a or Ppp2cb or Ppp3cb or Ptpmt1 or Dusp16 or Epm2a or Dusp22 or Ppm1g or Ppp6c or Ppp1r3c or Dusp1 or Dusp4 or Ppp3cc or Rpap2 or Styxl1 or Dusp9 or Ppp1r1b or Ilkap or Dusp26 or Ppp1r1a or Ppp2r1b or Ppm1b or Dusp5 or LOC100752571 or Dusp6 or Ssh2 or Dusp10 or Dusp11 or Ctdsp1 or Ctdspl or Dusp15 or Ppp4c or Ppp1r3a or Ppp2r2b or Dusp2 or Dusp23 or Dusp14 or Dusp19 or Ppm1k or Dusp7 or Ppm1m or Ublcp1 or Dusp18 or Ppm1d or Ppp1ca or Ssh3 or Ppm1e or Ctdsp2 or Ppp1r2 or Dusp8 or Dusp28 or Dusp29 or LOC100755361 or Styxl2 or Ppp1cb or Ppp3r1 or Ppp2r2a or Pgam5

89. NADH:Ferricytochrome-B5 Oxidoreductase
   NADH + 2 ferricytochrome b5 → H+ + NAD+ + 2 ferrocytochrome b5  (cytosol)
   Genes: LOC100773531 or LOC100752211 or LOC100765093

90. Steroyl Coenzyme A, Hydrogen-Donor:Oxygen Oxidoreductase Polyunsaturated Fatty Acid Biosynthesis
   2 H+ + o2 + stearoyl-coa (n-c18:0coa) + 2 ferrocytochrome b5 → 2 h2o + octadecenoyl-coa (n-c18:1coa) + 2 ferricytochrome b5  (cytosol)
   Genes: LOC100750890 or Scd5

91. EC:2.3.1.26
   chsterol c + palmitoyl-coa (n-c16:0coa) → CoA + cholesterol-ester-palm  (endoplasmic reticulum)
   Genes: Soat1 or Soat2

92. EC:3.1.1.13
   h2o + cholesterol-ester-palm → H+ + chsterol c + hexadecanoate (n-c16:0)  (endoplasmic reticulum)
   Genes: Lipa or Cel

93. EC:2.3.1.26
   chsterol c + trans-hexadec-2-enoyl-coa → CoA + cholesterol-ester-palmn  (endoplasmic reticulum)
   Genes: Soat1 or Soat2

94. EC:3.1.1.13
   h2o + cholesterol-ester-palmn → H+ + chsterol c + hexadecenoate (n-c16:1)  (endoplasmic reticulum)
   Genes: Lipa or Cel or Soat1 or Soat2

95. Sterol O-Acyltransferase
   chsterol c + stearoyl-coa (n-c18:0coa) → CoA + cholest-5-en-3beta-yl octadecanoate  (endoplasmic reticulum)
   Genes: Soat1 or Soat2

96. Sterol Esterase
   h2o + cholest-5-en-3beta-yl octadecanoate → H+ + chsterol c + octadecanoate (n-c18:0)  (endoplasmic reticulum)
   Genes: Lipa or Cel

97. EC:2.3.1.26
   chsterol c + octadecenoyl-coa (n-c18:1coa) → CoA + cholesterol-ester-ol  (endoplasmic reticulum)
   Genes: Soat1 or Soat2

98. EC:3.1.1.13
   h2o + cholesterol-ester-ol → H+ + chsterol c + octadecenoate (n-c18:1)  (endoplasmic reticulum)
   Genes: Soat1 or Soat2 or Lipa or Cel

99. EC:2.3.1.26
   chsterol c + linoleic coenzyme a → CoA + Cholesteryl linoleate  (endoplasmic reticulum)
   Genes: Soat1 or Soat2

100. EC:3.1.1.13
   h2o + Cholesteryl linoleate → H+ + chsterol c + Linoleic Acid  (endoplasmic reticulum)
   Genes: Soat1 or Soat2 or Lipa or Cel

101. EC:2.3.1.26
   chsterol c + gamma-linolenoyl-coa → CoA + cholesterol-ester-ala  (endoplasmic reticulum)
   Genes: Soat1 or Soat2

102. EC:3.1.1.13
   h2o + cholesterol-ester-ala → H+ + chsterol c + alpha-linolenic acid, c18:3, n-3  (endoplasmic reticulum)
   Genes: Soat1 or Soat2 or Lipa or Cel

103. EC:2.3.1.26
   chsterol c + gamma-linolenoyl-coa → CoA + cholesterol-ester-gla  (endoplasmic reticulum)
   Genes: Soat1 or Soat2

104. EC:3.1.1.13
   h2o + cholesterol-ester-gla → H+ + chsterol c + gamma-linolenic acid  (endoplasmic reticulum)
   Genes: Soat1 or Soat2 or Lipa or Cel

105. EC:2.3.1.26
   chsterol c + c20:4-coa → CoA + cholesteryl arachidonate, cholesterol-ester (20:4, delta 5,8,11,14)  (endoplasmic reticulum)
   Genes: Soat1 or Soat2

106. EC:3.1.1.13
   h2o + cholesteryl arachidonate, cholesterol-ester (20:4, delta 5,8,11,14) → H+ + chsterol c + arachidonic acid  (endoplasmic reticulum)
   Genes: Soat1 or Soat2 or Lipa or Cel

107. EC:2.3.1.26
   chsterol c + 9-octadecenoyl-coa; cis-9-octadecenoyl-coa → CoA + cholesterol-ester-ol  (endoplasmic reticulum)
   Genes: Soat1 or Soat2

108. 2-Deoxyuridine 5-Diphosphate:Oxidized-Thioredoxin 2-Oxidoreductase
   h2o + dadp c10h12n5o9p2 + oxidized thioredoxin → adp c10h12n5o10p2 + reduced thioredoxin  (mitochondrion)
   Genes: Rrm2b and Rrm1 and Rrm2

109. NADPH:Oxidized-Thioredoxin Oxidoreductase
   NADP+ + reduced thioredoxin → H+ + NADPH + oxidized thioredoxin  (mitochondrion)
   Genes: Txnrd2 or Txnrd1

Subsystem: UNASSIGNED